# Cardiolipin Biosynthesis CL(14:1(11Z)/16:1(11Z)/18:0/24:1(11Z)) (PW010107)

Organism: Saccharomyces cerevisiae S288C
Source: YMDB

## Proteins
Probable 1-acyl-sn-glycerol-3-phosphate acyltransferase (SLC1, YDL052C, P33333); Glycerol-3-phosphate O-acyltransferase 1 (GPT1, YBL011W, P32784); Glycerol-3-phosphate O-acyltransferase 2 (GPT2, YKR067W, P36148); Lysophospholipid acyltransferase (ALE1, YOR175C, Q08548); CDP-diacylglycerol--glycerol-3-phosphate 3-phosphatidyltransferase (PGS1, YCL004W, P25578); Phosphatidate cytidylyltransferase (CDS1, YBR029C, P38221); Cardiolipin synthase (CRD1, YDL142C, Q07560); Lipase 5 (TGL5, YOR081C, Q12043); Lipase 4 (TGL4, YKR089C, P36165); Phosphatidylglycerophosphatase GEP4, mitochondrial (GEP4, YHR100C, P38812); Taz1p (N1NWI7); Cld1p (N1P9W4); Mitochondrial distribution and morphology protein 35 (MDM35, YKL053C-A, O60200); Mitochondrial distribution and morphology protein 10 (MDM10, YAL010C, P18409); Maintenance of mitochondrial morphology protein 1 (MMM1, YLL006W, P41800); Mitochondrial distribution and morphology protein 34 (MDM34, YGL219C, P53083); Phosphatidate cytidylyltransferase, mitochondrial (TAM41, YGR046W, P53230); Protein UPS1, mitochondrial (UPS1, YLR193C, Q05776); Lysophosphatidic acid:oleoyl-CoA acyltransferase 1 (LOA1, YPR139C, Q06508); Mitochondrial distribution and morphology protein 12 (MDM12, YOL009C, Q92328)

## Metabolites
Coenzyme A; Glycerol 3-phosphate; Pyrophosphate; LPA(16:0/0:0); Cytidine triphosphate; Palmityl-CoA; Dihydroxyacetone phosphate; Cytidine monophosphate; NADPH; NADP; hexadec-2-enoyl-CoA; palmitoyl-CoA; hydron; water; phosphate; PA(16:0/16:1(9Z)); CL(14:1(11Z)/16:1(11Z)/18:0/24:1(11Z)); 1-MLCL(0:0/16:0/16:0/16:0); 2-MLCL(16:0/16:0/16:0/0:0); CDP-DG(14:1(11Z)/16:1(11Z)); CDP-DG(18:0/24:1(11Z)); PA(14:1(11Z)/16:1(11Z)); PGP(14:1(11Z)/16:1(11Z)); PG(14:1(11Z)/16:1(11Z)); Glycerone phosphate

## Reactions of these enzymes among the pathway's metabolites
1. PA(14:1(11Z)/16:1(11Z)) + Hydrogen Ion + Cytidine triphosphate => Pyrophosphate + CDP-DG(14:1(11Z)/16:1(11Z)); enzyme: Phosphatidate cytidylyltransferase (CDS1), Phosphatidate cytidylyltransferase, mitochondrial (TAM41)
2. CDP-DG(14:1(11Z)/16:1(11Z)) + Glycerol 3-phosphate => PGP(14:1(11Z)/16:1(11Z)) + Hydrogen Ion + Cytidine monophosphate; enzyme: CDP-diacylglycerol--glycerol-3-phosphate 3-phosphatidyltransferase (PGS1)
3. PGP(14:1(11Z)/16:1(11Z)) + Water => Phosphate + PG(14:1(11Z)/16:1(11Z)); enzyme: Phosphatidylglycerophosphatase GEP4, mitochondrial (GEP4)
4. PG(14:1(11Z)/16:1(11Z)) + CDP-DG(18:0/24:1(11Z)) => Cytidine monophosphate + Hydrogen Ion + CL(14:1(11Z)/16:1(11Z)/18:0/24:1(11Z)); enzyme: Cardiolipin synthase (CRD1)
5. CL(14:1(11Z)/16:1(11Z)/18:0/24:1(11Z)) => 1-MLCL(0:0/16:0/16:0/16:0); enzyme: Cld1p (N1P9W4)
6. 2-MLCL(16:0/16:0/16:0/0:0) => CL(14:1(11Z)/16:1(11Z)/18:0/24:1(11Z)); enzyme: Taz1p (N1NWI7)